Purine catabolism in Clostridiales bacterium mt11
Subsystem of AGORA2 Clostridiales bacterium mt11, a genome-scale metabolic model of Clostridiales bacterium mt11, version 2.01. It holds 12 reactions and 18 genes.

reaction | equation | compartment | EC | gene rule | PMID
Adenosine Deaminase | Adenosine + H2O + H+ => Inosine + Ammonium | cytosol | 3.5.4.4 | BN2005_RS14225 | -
Purine-Nucleoside Phosphorylase (Inosine) | Inosine + phosphate <=> Hypoxanthine + alpha-D-Ribose 1-phosphate | cytosol | 2.4.2.1, 2.4.2.15 | BN2005_RS06925 | -
Purine-Nucleoside Phosphorylase (Deoxyinosine) | Deoxyinosine + phosphate <=> 2-Deoxy-D-ribose 1-phosphate + Hypoxanthine | cytosol | 2.4.2.1, 2.4.2.4 | BN2005_RS06925 | -
Purine-Nucleoside Phosphorylase (Deoxyadenosine) | 2-deoxyadenosine + phosphate <=> 2-Deoxy-D-ribose 1-phosphate + Adenine | cytosol | 2.4.2.1 | BN2005_RS06925 | -
Purine-Nucleoside Phosphorylase (Deoxyguanosine) | Deoxyguanosine + phosphate <=> 2-Deoxy-D-ribose 1-phosphate + Guanine | cytosol | 2.4.2.1, 2.4.2.4 | BN2005_RS06925 | -
Guanine Deaminase | Guanine + H2O + H+ => Ammonium + Xanthine | cytosol | 3.5.4.3 | BN2005_RS16940 or BN2005_RS17165 | -
xanthine phosphoribosyltransferase | 5-Phospho-alpha-D-ribose 1-diphosphate + Xanthine => Diphosphate + Xanthosine 5-phosphate | cytosol | 2.4.2.22, 2.4.2.8 | BN2005_RS08515 | -
Xanthine:NAD+ Oxidoreductase | H2O + NAD+ + Xanthine => H+ + NADH + Urate | cytosol | 1.17.1.4 | (BN2005_RS12755 or BN2005_RS17085 or BN2005_RS16930) and (BN2005_RS17090 or BN2005_RS12750 or BN2005_RS16925 or BN2005_RS05430) and (BN2005_RS12745 or BN2005_RS05440) | -
Purine-Nucleoside Phosphorylase (Guanosine) | Guanosine + phosphate <=> Guanine + alpha-D-Ribose 1-phosphate | cytosol | 2.4.2.1, 2.4.2.15 | BN2005_RS06925 | -
allantoinase | Allantoin + H2O => allantoate + H+ | cytosol | 3.5.2.5 | BN2005_RS17150 | -
5-Nucleotidase (IMP) | H2O + IMP => Inosine + phosphate | cytosol | 3.1.3.5, 3.1.3.99 | BN2005_RS16825 or BN2005_RS00280 | -
Guanosine 5-Triphosphate Pyrophosphohydrolase | GTP + H2O => GMP + H+ + Diphosphate | cytosol | 3.6.1.19 | BN2005_RS02130 | -

Genes: BN2005_RS14225, BN2005_RS17150, BN2005_RS16940, BN2005_RS17165, BN2005_RS16825, BN2005_RS00280, BN2005_RS06925, BN2005_RS08515, BN2005_RS02130, BN2005_RS12755, BN2005_RS17085, BN2005_RS16930, BN2005_RS17090, BN2005_RS12750, BN2005_RS16925, BN2005_RS05430, BN2005_RS12745, BN2005_RS05440